A KEGG organism pathway
Organism: Cronobacter sakazakii ATCC 29544 (Prokaryotes > Bacteria > Enterobacteria > Cronobacter)
Projected from a reference pathway through KEGG orthologs, so not all of it need apply to this organism.

[Reactions]
  epsilon-Caprolactone => 6-Hydroxyhexanoic acid. epsilon-Caprolactone + H2O <=> 6-Hydroxyhexanoic acid (R03751, EC 3.1.1.83). Catalysed by epsilon-lactone hydrolase: CSK29544_03486.
  5-Carboxy-2-pentenoyl-CoA => (3S)-3-Hydroxyadipyl-CoA. 5-Carboxy-2-pentenoyl-CoA + H2O <=> (3S)-3-Hydroxyadipyl-CoA (R06942, EC 4.2.1.17). Catalysed by 3-hydroxyacyl-CoA dehydrogenase / enoyl-CoA hydratase / 3-hydroxybutyryl-CoA epimerase: CSK29544_02191; 3-hydroxyacyl-CoA dehydrogenase / enoyl-CoA hydratase / 3-hydroxybutyryl-CoA epimerase / enoyl-CoA isomerase: CSK29544_00675.
  (3S)-3-Hydroxyadipyl-CoA => 3-Oxoadipyl-CoA. (3S)-3-Hydroxyadipyl-CoA + NAD+ <=> 3-Oxoadipyl-CoA + NADH + H+ (R06941, EC 1.1.1.35). Catalysed by 3-hydroxyacyl-CoA dehydrogenase / enoyl-CoA hydratase / 3-hydroxybutyryl-CoA epimerase: CSK29544_02191; 3-hydroxyacyl-CoA dehydrogenase / enoyl-CoA hydratase / 3-hydroxybutyryl-CoA epimerase / enoyl-CoA isomerase: CSK29544_00675.

This pathway is Caprolactam degradation - Cronobacter sakazakii ATCC 29544.
KEGG pathway csj00930
Class: Metabolism > Xenobiotics biodegradation and metabolism
